# Cationic antimicrobial peptide (CAMP) resistance - Bacillus cereus NC7401
KEGG pathway bnc01503
Organism: Bacillus cereus NC7401 (Prokaryotes > Bacteria > Bacilli > Bacillus)
Projected from a reference pathway through KEGG orthologs, so not all of it need apply to this organism.
Class: Human Diseases > Drug resistance: antimicrobial

Cationic antimicrobial peptides (CAMPs) play an important role in host defense against microbial infection and are key components of the innate immune response. These are found among all classes of life ranging from prokaryotes to humans. In addition to the natural peptides, thousands of synthetic variants have been produced. CAMPs weaken the integrity of the bacterial inner and outer membranes and subsequently kill bacterial cells. On the other hand, bacteria have developed a number of mechanisms against CAMPs. These resistance mechanisms include decreased affinity to CAMPs by substitution of anionic cell surface constituents with cationic molecules; biosynthesis and crosslinking of cell envelope components; external trapping mechanisms that bind or neutralize the CAMPs by direct secretion of proteins, or the release of CAMPs binding molecules from the host cell surface; membrane efflux pumps; and production of peptidases.

Interactions and regulation (reference wiring, genes placed by orthology):
  Key: -> activation, -| inhibition, => induced expression, =| repressed expression, --- binding, -+- dissociation, ..> indirect effect, -/- lost interaction, ... state change.
  BCN_1344 [dltD]/BCN_2706 [dltD] --- BCN_1346 [dltB]
  BCN_1345 [dltC] --- D-Alanine

Genes:
  BCN_0146: germination-specific N-acetylmuramoyl-L-alanine amidase [K01448; EC 3.5.1.28]
  BCN_3763: conserved hypothetical protein [K01448; EC 3.5.1.28]
  BCN_0897: N-acetylmuramoyl-L-alanine amidase, family 3 [K01448; EC 3.5.1.28]
  BCN_1747: N-acetylmuramoyl-L-alanine amidase, family 3 [K01448; EC 3.5.1.28]
  BCN_2682: N-acetylmuramoyl-L-alanine amidase [K01448; EC 3.5.1.28]
  BCN_P189: sporulation specific N-acetylmuramoyl-L-alanine amidase [K01448; EC 3.5.1.28]
  BCN_2937: N-acetylmuramoyl-L-alanine amidase, family 3 [K01448; EC 3.5.1.28]
  BCN_1347: D-alanine-activating enzyme [K03367; EC 6.1.1.13]
  BCN_1346: dltB protein [K03739]
  BCN_1345: D-alanyl carrier protein [K14188; EC 6.1.1.13]
  BCN_1344: dltD protein [K03740]
  BCN_2706: dltD protein [K03740]
  BCN_1444: virulence factor MprF [K14205; EC 2.3.2.3]
